Ubiquinone and other terpenoid-quinone biosynthesis in Bacteroides sp. 3_2_5
Subsystem of AGORA 1.03 Bacteroides sp. 3_2_5, a genome-scale metabolic model of Bacteroides sp. 3_2_5. It holds 9 reactions and 7 genes.

1. S-adenosylmethione:2-demthylmenaquinone methyltransferase (menaquinone 8)
   2-Demethylmenaquinone 8 + S-Adenosyl-L-methionine ⇌ S-Adenosyl-L-homocysteine + H+ + Menaquinone 8  (cytosol)
   Genes: 457392.3.peg.273

2. 2-heptaprenyl-1,4-naphthoquinone methyltransferase (EC 2.1.1.163)
   S-Adenosyl-L-methionine + Demethylphylloquinone ⇌ S-Adenosyl-L-homocysteine + H+ + phylloquinone  (cytosol)
   Genes: 457392.3.peg.273 or 457392.3.peg.273

3. isochorismate synthase, EC 5.4.4.2
   chorismate ⇌ Isochorismate  (cytosol)
   Genes: 457392.3.peg.1246 or 457392.3.peg.1246

4. 2-succinyl-5-enolpyruvyl-6-hydroxy-3-cyclohexene-1-carboxylic-acid synthase
   2-Oxoglutarate + H+ + Isochorismate → 2-Succinyl-5-enolpyruvyl-6-hydroxy-3-cyclohexene-1-carboxylate + CO2  (cytosol)
   Genes: 457392.3.peg.1245

5. O-succinylbenzoate-CoA synthase, EC 4.2.1.113
   2-Succinyl-6-hydroxy-2,4-cyclohexadiene-1-carboxylate → H2O + o-Succinylbenzoate  (cytosol)
   Genes: 457392.3.peg.1242

6. o-succinylbenzoate-CoA ligase, EC 6.2.1.26
   ATP + CoA + o-Succinylbenzoate → AMP + Diphosphate + O-Succinylbenzoyl-CoA  (cytosol)
   Genes: 457392.3.peg.1241

7. naphthoate synthase, EC 4.1.3.36
   O-Succinylbenzoyl-CoA → CoA + 1,4-Dihydroxy-2-naphthoate  (cytosol)
   Genes: 457392.3.peg.1243

8. 1,4-dihydroxy-2-naphthoate octaprenyltransferase (EC 2.5.1.74)
   1,4-Dihydroxy-2-naphthoate + Phytyl diphosphate ⇌ CO2 + Demethylphylloquinone + H+ + Diphosphate  (cytosol)
   Genes: 457392.3.peg.2991

9. 1,4-dihydroxy-2-naphthoate octaprenyltransferase, EC 2.5.1.74
   1,4-Dihydroxy-2-naphthoate + H+ + all-trans-Octaprenyl diphosphate → 2-Demethylmenaquinol 8 + CO2 + Diphosphate  (cytosol)
   Genes: 457392.3.peg.2991

Genes: 457392.3.peg.273, 457392.3.peg.2991, 457392.3.peg.1246, 457392.3.peg.1243, 457392.3.peg.1245, 457392.3.peg.1241, 457392.3.peg.1242